SRR9205618.asm1 (Gibbons-Lab/2021_microbiome_course_data): Amino acid metabolism: Valine, Leucine and Isoleucine biosynthesis
Organism: an organism or community that the file does not name
3 reactions and 2 genes.
The model file names no subsystems; reactions are grouped by the subsystem or pathway that their identifiers have in BiGG, VMH, KEGG or MetaCyc, so a group may be only a fragment of its pathway.

- 2-(alpha-Hydroxyethyl)thiamine diphosphate + Pyruvate -> (S)-2-Acetolactate + Thiamine diphosphate in the cytosol. Acetolactate synthase (step 2), encoded by k141_28_33.
- (S)-2-Aceto-2-hydroxybutanoate -> (R)-3-Hydroxy-3-methyl-2-oxopentanoate in the cytosol. Ketol-acid reductoisomerase, encoded by k141_28_35.
- (R)-3-Hydroxy-3-methyl-2-oxopentanoate + H+ + NADPH -> (R)-2,3-Dihydroxy-3-methylpentanoate + NADP+ in the cytosol. Ketol-acid reductoisomerase, (R)-2,3-Dihydroxy-3-methylpentanoate forming, encoded by k141_28_35.

Genes: k141_28_33, k141_28_35